arginine and proline metabolism in an organism or community that the file does not name
Subsystem of combined_model (LewisLabUCSD/celegans_reconciliation), a genome-scale metabolic model of an organism or community that the file does not name. It holds 27 reactions and 20 genes.

1. Arginase, EC 3.5.3.1
   H2O + L-arginine -> Ornithine + Urea  (cytosol)
   Genes: T21F4.1
   Note: proteins: T21F4.1

2. L-ornithine carboxy-lyase (putrescine-forming), EC 4.1.1.17
   H+ + Ornithine <-> CO2 + Putrescine  (cytosol)
   Genes: odc-1
   Note: proteins: K11C4.4

3. Spermidine synthase, EC 2.5.1.16
   S-Adenosylmethioninamine + Putrescine <-> 5-Methylthioadenosine + H+ + Spermidine  (cytosol)
   Genes: spds-1
   Note: proteins: MONOMER909-3298

4. Putrescine acetyltransferase, EC 2.3.1.57
   Putrescine + Acetyl-CoA <-> 2 H+ + N-Acetylputrescine + CoA  (cytosol)
   Genes: D2023.4
   Note: proteins: D2023.4

5. N acetylputrescine oxygen oxireductase  deaminating, EC 1.4.3.4
   H2O + N-Acetylputrescine + O2 -> Hydrogen peroxide + ammonia + N4-Acetylaminobutanal + H+  (cytosol)
   Genes: F10E9.12
   Note: proteins: F10E9.12

6. N4 AcetylaminobutanalNAD oxidoreductase, EC 1.2.1.3
   H2O + N4-Acetylaminobutanal + NAD+ <-> 4-Acetamidobutanoate + 2 H+ + NADH  (cytosol)
   Genes: (alh-2) or (alh-1)
   Evidence: PMID 15996007
   Note: proteins: K04F1.15, MONOMER909-2989

7. 4 acetamidobutyrate deacetylase, EC 3.5.1.-
   H2O + 4-Acetamidobutanoate <-> Acetate + 4-Aminobutanoate  (cytosol)

8. Ornithine decarboxylase, EC 4.1.1.17
   H+ + Ornithine -> CO2 + Putrescine  (cytosol)
   Genes: odc-1
   Note: proteins: K11C4.4

9. Arginase, EC 3.5.3.1
   H2O + L-arginine -> Urea + Ornithine  (mitochondrion)
   Genes: T21F4.1
   Note: proteins: T21F4.1

10. Ornithine--oxo-glutarate aminotransferase, EC 2.6.1.13
   2-Oxoglutarate + Ornithine <-> L-Glutamate 5-semialdehyde + L-glutamate  (mitochondrion)
   Genes: C16A3.10
   Note: proteins: MONOMER909-2858

11. SPONTPRO_RXN_m
   L-Glutamate 5-semialdehyde <-> H2O + 1-Pyrroline-5-carboxylate + H+  (mitochondrion)
   Note: Spontaneous reaction

12. L-Proline:NADP+ 5-oxidoreductase, EC 1.5.1.2
   L-proline + NADP+ <-> 1-Pyrroline-5-carboxylate + 2 H+ + NADPH  (mitochondrion)
   Genes: (F55G1.9) or (M153.1)
   Note: proteins: F55G1.9, M153.1

13. Glutamate-5-semialdehyde dehydrogenase, EC 1.2.1.41
   Phosphate + L-Glutamate 5-semialdehyde + NADP+ <-> L-Glutamate 5-phosphate + H+ + NADPH  (mitochondrion)
   Genes: T22H6.2
   Note: proteins: MONOMER909-251

14. Glutamate 5-kinase, EC 2.7.2.11
   L-glutamate + ATP -> L-Glutamate 5-phosphate + H+ + ADP  (mitochondrion)
   Genes: T22H6.2
   Note: proteins: MONOMER909-251

15. Adenosylmethionine decarboxylase, EC 4.1.1.50
   H+ + S-Adenosyl-L-methionine <-> CO2 + S-Adenosylmethioninamine  (cytosol)
   Genes: smd-1
   Note: proteins: F47G4.7

16. Proline dehydrogenase, EC 1.5.99.8
   L-proline + FAD -> 1-Pyrroline-5-carboxylate + FADH2  (cytosol)
   Genes: B0513.5
   Note: proteins: B0513.5

17. SPONTPRO_RXN_c
   L-Glutamate 5-semialdehyde <-> H2O + 1-Pyrroline-5-carboxylate + H+  (cytosol)
   Note: Spontaneous reaction

18. L-Proline:NADP+ 5-oxidoreductase, EC 1.5.1.2
   L-proline + NADP+ <-> 1-Pyrroline-5-carboxylate + 2 H+ + NADPH  (cytosol)
   Genes: (F55G1.9) or (M153.1)
   Note: proteins: F55G1.9, M153.1

19. Proline dehydrogenase, EC 1.5.99.8
   L-proline + FAD -> 1-Pyrroline-5-carboxylate + FADH2  (mitochondrion)
   Genes: B0513.5
   Note: proteins: B0513.5

20. acetylornithine deacetylase, EC 3.5.1.16
   N-acetyl-L-ornithine + H2O -> Ornithine + Acetate  (nucleus)
   Genes: (C10C5.4) or (C10C5.5) or (C10C5.3)
   Note: proteins: C10C5.4, C10C5.5, C10C5.3

21. acetylornithine deacetylase, EC 3.5.1.16
   N-acetyl-L-ornithine + H2O -> Ornithine + Acetate  (cytosol)
   Genes: (C10C5.4) or (C10C5.5) or (C10C5.3)
   Note: proteins: C10C5.4, C10C5.5, C10C5.3

22. Glutamate 5-kinase, EC 2.7.2.11
   L-glutamate + ATP -> L-Glutamate 5-phosphate + H+ + ADP  (cytosol)
   Genes: T22H6.2
   Note: proteins: MONOMER909-251

23. Glutamate-5-semialdehyde dehydrogenase, EC 1.2.1.41
   Phosphate + L-Glutamate 5-semialdehyde + NADP+ <-> L-Glutamate 5-phosphate + H+ + NADPH  (cytosol)
   Genes: T22H6.2
   Note: proteins: MONOMER909-251

24. N4 AcetylaminobutanalNAD oxidoreductase, EC 1.2.1.3
   H2O + N4-Acetylaminobutanal + NAD+ <-> 4-Acetamidobutanoate + 2 H+ + NADH  (mitochondrion)
   Genes: (alh-9) or (alh-2) or (alh-1)
   Evidence: PMID 15996007
   Note: proteins: F01F1.6, K04F1.15, MONOMER909-2989

25. proline,2-oxoglutarate-4-dioxygenase, EC 1.14.11.2
   2-Oxoglutarate + L-proline + O2 <-> CO2 + 4-hydroxy-L-proline + Succinate  (cytosol)
   Genes: (pdi-2 and dpy-18) or (pdi-2 and phy-2)
   Note: proteins: MONOMER909-774, Y47D3B.10, F35G2.4

26. RXN909_192_c, EC 1.5.1.2
   4-hydroxy-L-proline + NADP+ -> L-1-Pyrroline-3-hydroxy-5-carboxylate + H+ + NADPH  (cytosol)

27. RXN909_18_c
   L-1-Pyrroline-3-hydroxy-5-carboxylate + H2O -> L-4-Hydroxyglutamate semialdehyde  (cytosol)
   Note: Spontaneous reaction

Genes: odc-1, spds-1, T21F4.1, D2023.4, smd-1, B0513.5, C16A3.10, C10C5.4, C10C5.5, C10C5.3, T22H6.2, F10E9.12, alh-2, alh-1, alh-9, pdi-2, dpy-18, phy-2, F55G1.9, M153.1